EMBL GEMs Fusobacterium periodonticum 2 1 31: Membrane Lipid Metabolism
Organism: Fusobacterium periodonticum 2 1 31
38 reactions and 7 genes.
The model file names no subsystems; reactions are grouped by the subsystem or pathway that their identifiers have in BiGG, VMH, KEGG or MetaCyc, so a group may be only a fragment of its pathway.

reaction | equation | compartment | EC | gene rule | PMID
ACACT8r: Acetyl-CoA acyltransferase (hexadecanoyl-CoA), (r) | 3-Oxooctadecanoyl-CoA + Coenzyme A <=> Acetyl-CoA + Palmitoyl-CoA (n-C16:0CoA) | cytosol | - | - | -
ACACT1r: Acetyl-CoA C-acetyltransferase | 2 Acetyl-CoA <=> Acetoacetyl-CoA + Coenzyme A | cytosol | 2.3.1.9 | WP_008793776.1 | -
HACD1: 3-hydroxyacyl-CoA dehydrogenase (acetoacetyl-CoA) | Acetoacetyl-CoA + H+ + Nicotinamide adenine dinucleotide - reduced <=> (S)-3-Hydroxybutanoyl-CoA + Nicotinamide adenine dinucleotide | cytosol | 1.1.1.35 | WP_008793377.1 | -
ECOAH1: 3-hydroxyacyl-CoA dehydratase (3-hydroxybutanoyl-CoA) | (S)-3-Hydroxybutanoyl-CoA <=> Crotonoyl-CoA + H2O | cytosol | 4.2.1.55 | WP_005968396.1 | -
ACOAD1f: Acyl-CoA dehydrogenase (butanoyl-CoA) | Butanoyl-CoA + Flavin adenine dinucleotide oxidized <=> Crotonoyl-CoA + Flavin adenine dinucleotide reduced | cytosol | 1.3.99.3 | WP_008794683.1 | -
ACACT2r: Acetyl-CoA C-acyltransferase (butanoyl-CoA) (r) | Acetyl-CoA + Butanoyl-CoA <=> 3-Oxohexanoyl-CoA + Coenzyme A | cytosol | 2.3.1.9 | WP_008793776.1 | -
HACD2: 3-hydroxyacyl-CoA dehydrogenase (3-oxohexanoyl-CoA) | 3-Oxohexanoyl-CoA + H+ + Nicotinamide adenine dinucleotide - reduced <=> (S)-3-Hydroxyhexanoyl-CoA + Nicotinamide adenine dinucleotide | cytosol | 1.1.1.35 | WP_008793377.1 | -
ECOAH2: 3-hydroxyacyl-CoA dehydratase (3-hydroxyhexanoyl-CoA) | (S)-3-Hydroxyhexanoyl-CoA <=> H2O + Trans-Hex-2-enoyl-CoA | cytosol | 4.2.1.74 | WP_005968396.1 | -
ACOAD2f: Acyl-CoA dehydrogenase (hexanoyl-CoA) | Flavin adenine dinucleotide oxidized + Hexanoyl-CoA (n-C6:0CoA) <=> Flavin adenine dinucleotide reduced + Trans-Hex-2-enoyl-CoA | cytosol | 1.3.99.3 | WP_008794683.1 | -
ACACT6r: Acetyl-CoA C-acyltransferase (dodecanoyl-CoA) (r) | Acetyl-CoA + Dodecanoyl-CoA (n-C12:0CoA) <=> 3-Oxotetradecanoyl-CoA + Coenzyme A | cytosol | 2.3.1.9 | - | -
HACD6: 3-hydroxyacyl-CoA dehydrogenase (3-oxotetradecanoyl-CoA) | 3-Oxotetradecanoyl-CoA + H+ + Nicotinamide adenine dinucleotide - reduced <=> (S)-3-Hydroxytetradecanoyl-CoA + Nicotinamide adenine dinucleotide | cytosol | 1.1.1.35 | WP_008793377.1 | -
ECOAH6: 3-hydroxyacyl-CoA dehydratase (3-hydroxytetradecanoyl-CoA) | (S)-3-Hydroxytetradecanoyl-CoA <=> H2O + Trans-Tetradec-2-enoyl-CoA | cytosol | 4.2.1.74 | WP_005968396.1 | -
ACOAD6f: Acyl-CoA dehydrogenase (tetradecanoyl-CoA) | Flavin adenine dinucleotide oxidized + Tetradecanoyl-CoA (n-C14:0CoA) <=> Flavin adenine dinucleotide reduced + Trans-Tetradec-2-enoyl-CoA | cytosol | 1.3.99.3 | WP_008794683.1 | -
CTECOAI6: 3-cis-2-trans-enoyl-CoA isomerase | Tetradecenoyl-CoA (n-C14:1CoA) <=> Trans-Tetradec-2-enoyl-CoA | cytosol | 5.3.3.8 | WP_005968396.1 | -
ACACT7r: Acetyl-CoA C-acyltransferase (tetradecanoyl-CoA) (r) | Acetyl-CoA + Tetradecanoyl-CoA (n-C14:0CoA) <=> 3-Oxohexadecanoyl-CoA + Coenzyme A | cytosol | 2.3.1.9 | - | -
HACD7: 3-hydroxyacyl-CoA dehydrogenase (3-oxohexadecanoyl-CoA) | 3-Oxohexadecanoyl-CoA + H+ + Nicotinamide adenine dinucleotide - reduced <=> (S)-3-Hydroxyhexadecanoyl-CoA + Nicotinamide adenine dinucleotide | cytosol | 1.1.1.35 | WP_008793377.1 | -
ECOAH7: 3-hydroxyacyl-CoA dehydratase (3-hydroxyhexadecanoyl-CoA) | (S)-3-Hydroxyhexadecanoyl-CoA <=> H2O + Trans-Hexadec-2-enoyl-CoA | cytosol | 4.2.1.74 | WP_005968396.1 | -
ACOAD7f: Acyl-CoA dehydrogenase (hexadecanoyl-CoA) | Flavin adenine dinucleotide oxidized + Palmitoyl-CoA (n-C16:0CoA) <=> Flavin adenine dinucleotide reduced + Trans-Hexadec-2-enoyl-CoA | cytosol | 1.3.99.3 | WP_008794683.1 | -
CTECOAI7: 3-cis-2-trans-enoyl-CoA isomerase | Hexadecenoyl-CoA (n-C16:1CoA) <=> Trans-Hexadec-2-enoyl-CoA | cytosol | 5.3.3.8 | WP_005968396.1 | -
ACCOAC: Acetyl-CoA carboxylase | Acetyl-CoA + ATP + Bicarbonate => ADP + H+ + Malonyl-CoA + Phosphate | cytosol | 6.4.1.2 | - | -
MCOATA: Malonyl-CoA-ACP transacylase | Acyl carrier protein + Malonyl-CoA <=> Coenzyme A + Malonyl-[acyl-carrier protein] | cytosol | 2.3.1.86 | - | -
KAS14: Beta-ketoacyl-ACP synthase | Acetyl-ACP + H+ + Malonyl-[acyl-carrier protein] => Acyl carrier protein + Acetoacetyl-ACP + CO2 | cytosol | 2.3.1.86 | WP_005966442.1 or WP_008793771.1 or (WP_005966442.1 and WP_008793771.1) | -
ACOATA: Acetyl-CoA ACP transacylase | Acyl carrier protein + Acetyl-CoA <=> Acetyl-ACP + Coenzyme A | cytosol | 2.3.1.86 | WP_005966442.1 or WP_008793771.1 or (WP_005966442.1 and WP_005966445.1) | -
KAS15: Beta-ketoacyl-ACP synthase (2) | Acetyl-CoA + H+ + Malonyl-[acyl-carrier protein] => Acetoacetyl-ACP + CO2 + Coenzyme A | cytosol | 2.3.1.180 | WP_005966442.1 or WP_008793771.1 or (WP_005966442.1 and WP_008793771.1) | -
MACPD: Malonyl-ACP decarboxylase | H+ + Malonyl-[acyl-carrier protein] => Acetyl-ACP + CO2 | cytosol | 4.1.1.87 | WP_005966442.1 or WP_008793771.1 | -
ACOAD3f: Acyl-CoA dehydrogenase (octanoyl-CoA) | Flavin adenine dinucleotide oxidized + Octanoyl-CoA (n-C8:0CoA) <=> Flavin adenine dinucleotide reduced + Trans-Oct-2-enoyl-CoA | cytosol | 1.3.99.3 | WP_008794683.1 | -
ECOAH3: 3-hydroxyacyl-CoA dehydratase (3-hydroxyoctanoyl-CoA) | (S)-3-Hydroxyoctanoyl-CoA <=> H2O + Trans-Oct-2-enoyl-CoA | cytosol | 4.2.1.74 | WP_005968396.1 | -
ACOAD4f: Acyl-CoA dehydrogenase (decanoyl-CoA) | Decanoyl-CoA (n-C10:0CoA) + Flavin adenine dinucleotide oxidized <=> Trans-Dec-2-enoyl-CoA + Flavin adenine dinucleotide reduced | cytosol | 1.3.99.3 | WP_008794683.1 | -
ECOAH4: 3-hydroxyacyl-CoA dehydratase (3-hydroxydecanoyl-CoA) | (S)-3-Hydroxydecanoyl-CoA <=> Trans-Dec-2-enoyl-CoA + H2O | cytosol | 4.2.1.74 | WP_005968396.1 | -
ACOAD5f: Acyl-CoA dehydrogenase (dodecanoyl-CoA) | Dodecanoyl-CoA (n-C12:0CoA) + Flavin adenine dinucleotide oxidized => Trans-Dodec-2-enoyl-CoA + Flavin adenine dinucleotide reduced | cytosol | 1.3.99.3 | WP_008794683.1 | -
ECOAH5: 3-hydroxyacyl-CoA dehydratase (3-hydroxydodecanoyl-CoA) | (S)-3-Hydroxydodecanoyl-CoA <=> Trans-Dodec-2-enoyl-CoA + H2O | cytosol | 4.2.1.74 | WP_005968396.1 | -
ACOAD8f: Acyl-CoA dehydrogenase (octadecanoyl-CoA) | Flavin adenine dinucleotide oxidized + Stearoyl-CoA (n-C18:0CoA) <=> Flavin adenine dinucleotide reduced + Trans-Octadec-2-enoyl-CoA | cytosol | - | WP_008794683.1 | -
CTECOAI8: 3-cis-2-trans-enoyl-CoA isomerase | Octadecenoyl-CoA (n-C18:1CoA) <=> Trans-Octadec-2-enoyl-CoA | cytosol | 5.3.3.8 | WP_005968396.1 | -
ECOAH8: 3-hydroxyacyl-CoA dehydratase (3-hydroxyoctadecanoyl-CoA) | (S)-3-Hydroxyoctadecanoyl-CoA <=> H2O + Trans-Octadec-2-enoyl-CoA | cytosol | 4.2.1.134 | WP_005968396.1 | -
HACD3: 3-hydroxyacyl-CoA dehydrogenase (3-oxooctanoyl-CoA) | 3-Oxooctanoyl-CoA + H+ + Nicotinamide adenine dinucleotide - reduced <=> (S)-3-Hydroxyoctanoyl-CoA + Nicotinamide adenine dinucleotide | cytosol | 1.1.1.35 | WP_008793377.1 | -
HACD4: 3-hydroxyacyl-CoA dehydrogenase (3-oxodecanoyl-CoA) | 3-Oxodecanoyl-CoA + H+ + Nicotinamide adenine dinucleotide - reduced <=> (S)-3-Hydroxydecanoyl-CoA + Nicotinamide adenine dinucleotide | cytosol | 1.1.1.35 | WP_008793377.1 | -
HACD5: 3-hydroxyacyl-CoA dehydrogenase (3-oxododecanoyl-CoA) | 3-Oxododecanoyl-CoA + H+ + Nicotinamide adenine dinucleotide - reduced <=> (S)-3-Hydroxydodecanoyl-CoA + Nicotinamide adenine dinucleotide | cytosol | 1.1.1.35 | WP_008793377.1 | -
HACD8: 3-hydroxyacyl-CoA dehydrogenase (3-oxooctadecanoyl-CoA), peroxisomal | 3-Oxooctadecanoyl-CoA + H+ + Nicotinamide adenine dinucleotide - reduced <=> (S)-3-Hydroxyoctadecanoyl-CoA + Nicotinamide adenine dinucleotide | cytosol | 1.1.1.35 | WP_008793377.1 | -

Genes: WP_008793776.1, WP_008794683.1, WP_005966442.1, WP_008793771.1, WP_005966445.1, WP_005968396.1, WP_008793377.1